Galactose metabolism - Brucella suis bv. 2 Bs143CITA
KEGG pathway bsui00052
Organism: Brucella suis bv. 2 Bs143CITA (Prokaryotes > Bacteria > Alphaproteobacteria > Brucella)
Projected from a reference pathway through KEGG orthologs, so not all of it need apply to this organism.
Class: Metabolism > Carbohydrate metabolism

Galactose degradation, Leloir pathway, galactose => alpha-D-glucose-1P (module M00632, partly present)
(1) D-Galactose <=> alpha-D-Galactose (R10619, EC 5.1.3.3). Catalysed by aldose 1-epimerase: BSSP1_I0850.
(2) alpha-D-Galactose => alpha-D-Galactose 1-phosphate. Reaction R01092. No gene is listed for this step.
(3) alpha-D-Galactose 1-phosphate + UDP-glucose <=> UDP-alpha-D-galactose + D-Glucose 1-phosphate. Reaction R00955. No gene is listed for this step.
(4) UDP-alpha-D-galactose <=> UDP-glucose. UDP-glucose <=> UDP-alpha-D-galactose (R00291, EC 5.1.3.2). Catalysed by UDP-glucose 4-epimerase: galE-1 (BSSP1_I0635).

Further reactions
  2-Dehydro-3-deoxy-D-galactonate => 2-Dehydro-3-deoxy-6-phospho-D-galactonate. ATP + 2-Dehydro-3-deoxy-D-galactonate <=> ADP + 2-Dehydro-3-deoxy-6-phospho-D-galactonate (R03387, EC 2.7.1.58). Catalysed by 2-dehydro-3-deoxygalactonokinase: BSSP1_II0888.
  2-Dehydro-3-deoxy-6-phospho-D-galactonate => D-Glyceraldehyde 3-phosphate. 2-Dehydro-3-deoxy-6-phospho-D-galactonate <=> Pyruvate + D-Glyceraldehyde 3-phosphate (R01064, EC 4.1.2.21). Catalysed by 2-dehydro-3-deoxyphosphogalactonate aldolase: BSSP1_II0887.
  D-Galactose => D-Galactono-1,4-lactone. D-Galactose + NAD+ <=> D-Galactono-1,4-lactone + NADH + H+ (R01094, EC 1.1.1.48). Catalysed by D-galactose 1-dehydrogenase: BSSP1_II0890.
  D-Galactose => D-Galactono-1,4-lactone. D-Galactose + NADP+ <=> D-Galactono-1,4-lactone + NADPH + H+ (R01097, EC 1.1.1.48). Catalysed by D-galactose 1-dehydrogenase: BSSP1_II0890.
  alpha-D-Glucose <=> alpha-D-Glucose 6-phosphate. ATP + alpha-D-Glucose <=> ADP + alpha-D-Glucose 6-phosphate (R01786, EC 2.7.1.2). Catalysed by glucokinase: glk (BSSP1_II1003).
  D-Glucose 1-phosphate <=> UDP-glucose. UTP + D-Glucose 1-phosphate <=> Diphosphate + UDP-glucose (R00289, EC 2.7.7.9). Catalysed by UTP--glucose-1-phosphate uridylyltransferase: BSSP1_II0039.
  D-Glucose 1-phosphate <=> alpha-D-Glucose 6-phosphate (R00959, EC 5.4.2.2). Catalysed by phosphoglucomutase: pgm (BSSP1_I0053).
